2702.99 (emmamglass/Gardnerella_Pangenome): Pantothenate and CoA biosynthesis
Organism: Gardnerella vaginalis
7 reactions and 5 genes.
The model file names no subsystems; reactions are grouped by the subsystem or pathway that their identifiers have in BiGG, VMH, KEGG or MetaCyc, so a group may be only a fragment of its pathway.
The model names genes by KEGG entries, such as gvh:HMPREF9231_0649. These are probably homologs, not this organism's own genes.

reaction | equation | compartment | EC | gene rule | PMID
rxn02128_c: ATP:pantothenate 4'-phosphotransferase | Pantetheine + ATP <=> Phosphopantetheine + ADP + H+ | cytosol | 2.7.1.33, 2.7.1.34 | gvh:HMPREF9231_0649 | -
rxn32643_c: Pantetheine-Phosphate Adenylyltransferase | ATP + Phosphopantetheine => Dephospho-CoA + PPi | cytosol | 2.7.7.3 | gvh:HMPREF9231_0402 | -
rxn33067_c: Dephospho-Coa Kinase | ATP + Dephospho-CoA => ADP + CoA + H+ | cytosol | 2.7.1.24 | gvh:HMPREF9231_0594 | -
rxn12510_c: ATP:pantothenate 4'-phosphotransferase | PAN + ATP <=> 4-phosphopantothenate + ADP + H+ | cytosol | 2.7.1.33 | gvh:HMPREF9231_0649 | -
rxn03047_c: ATP:pantothenate 4'-phosphotransferase | N-Pantothenoylcysteine + ATP <=> (R)-4'-Phosphopantothenoyl-L-cysteine + ADP + H+ | cytosol | 2.7.1.33 | gvh:HMPREF9231_0649 | -
rxn06023_c: CoA:apo-[acyl-carrier-protein] pantetheinephosphotransferase | apo-ACP + CoA <=> Adenosine 3-5-bisphosphate + ACP | cytosol | 2.7.8.-, 2.7.8.7 | gvh:HMPREF9231_0309 | -
rxn33164_c: Acetolactate Synthase | 2 Pyruvate + H+ => ALCTT + CO2 | cytosol | 2.2.1.6 | gvg:HMPREF0421_20896 | -